Pathway: Pinene, camphor and geraniol degradation - Limnohabitans sp. INBF002
KEGG pathway limi00907
Organism: Limnohabitans sp. INBF002 (Prokaryotes > Bacteria > Betaproteobacteria > Limnohabitans)
Genes are placed on KEGG's reference pathway by orthology. The organism may not use every step.
Only part of this genome's gene assignments is listed here.
Class: Metabolism > Metabolism of terpenoids and polyketides

## Reactions
(2E)-5-Methylhexa-2,4-dienoyl-CoA => 3-Hydroxy-5-methylhex-4-enoyl-CoA. (2E)-5-Methylhexa-2,4-dienoyl-CoA + H2O <=> 3-Hydroxy-5-methylhex-4-enoyl-CoA (R08093, EC 4.2.1.17). Catalysed by enoyl-CoA hydratase: paaF_1 (LINBF2_05060).
cis-2-Methyl-5-isopropylhexa-2,5-dienoyl-CoA => 3-Hydroxy-2,6-dimethyl-5-methylene-heptanoyl-CoA. cis-2-Methyl-5-isopropylhexa-2,5-dienoyl-CoA + H2O <=> 3-Hydroxy-2,6-dimethyl-5-methylene-heptanoyl-CoA (R06411, EC 4.2.1.17). Catalysed by enoyl-CoA hydratase: paaF_1.
trans-2-Methyl-5-isopropylhexa-2,5-dienoyl-CoA => 3-Hydroxy-2,6-dimethyl-5-methylene-heptanoyl-CoA. trans-2-Methyl-5-isopropylhexa-2,5-dienoyl-CoA + H2O <=> 3-Hydroxy-2,6-dimethyl-5-methylene-heptanoyl-CoA (R06412, EC 4.2.1.17). Catalysed by enoyl-CoA hydratase: paaF_1.
